One subsystem of ST32133_grampos_2022gapclosed (jeremymchacon/comets_protocols), a genome-scale metabolic model of an organism or community that the file does not name: 21 reactions and 44 genes.
The model file names no subsystems; reactions are grouped by the subsystem or pathway that their identifiers have in BiGG, VMH, KEGG or MetaCyc, so a group may be only a fragment of its pathway.

1. Alcohol dehydrogenase (ethanol, NADP), EC 1.1.1.1, 1.1.1.184, 1.1.1.2
   Ethanol + Nicotinamide adenine dinucleotide phosphate <=> Acetaldehyde + H+ + Nicotinamide adenine dinucleotide phosphate - reduced  (cytosol)
   Genes: G_ST2676248388 or ST2676253228

2. Enolase, EC 4.2.1.11
   D-Glycerate 2-phosphate <=> H2O + Phosphoenolpyruvate  (cytosol)
   Genes: G_ST2676247694 or ST2676252923

3. Pyruvate kinase, EC 2.7.1.40
   ADP + H+ + Phosphoenolpyruvate => ATP + Pyruvate  (cytosol)
   Genes: G_ST2676249767 or ST2676250235

4. Pyruvate dehydrogenase, EC 2.3.1.12
   Coenzyme A + Nicotinamide adenine dinucleotide + Pyruvate => Acetyl-CoA + CO2 + Nicotinamide adenine dinucleotide - reduced  (cytosol)
   Genes: G_ST2676251945 or ST2676254926 or (G_ST2676249964 and ST2676250220) or (G_ST2676249964 and ST2676250220 and ST2676256285)

5. Phosphoenolpyruvate synthase, EC 2.7.9.2
   ATP + H2O + Pyruvate => AMP + 2 H+ + Phosphoenolpyruvate + Phosphate  (cytosol)
   Genes: ST2676249712

6. Glycine-cleavage complex, EC 1.8.1.4
   Nicotinamide adenine dinucleotide + Dihydrolipolprotein => H+ + Nicotinamide adenine dinucleotide - reduced + Lipoylprotein  (cytosol)
   Genes: G_ST2676249963 or (G_ST2676248186 and ST2676253202)

7. Hexokinase (D-glucose:ATP), EC 2.7.1.2
   ATP + D-Glucose => ADP + D-Glucose 6-phosphate + H+  (cytosol)
   Genes: G_ST2676247954 or ST2676249909 or ST2676254422 or ST2676254835 or ST2676255514

8. Glucose-6-phosphate isomerase, EC 5.3.1.9
   D-Glucose 6-phosphate <=> D-Fructose 6-phosphate  (cytosol)
   Genes: ST2676249660

9. Phosphofructokinase, EC 2.7.1.11
   ATP + D-Fructose 6-phosphate => ADP + D-Fructose 1,6-bisphosphate + H+  (cytosol)
   Genes: ST2676248624

10. Fructose-bisphosphate aldolase, EC 4.1.2.13
   D-Fructose 1,6-bisphosphate <=> Dihydroxyacetone phosphate + Glyceraldehyde 3-phosphate  (cytosol)
   Genes: G_ST2676247339 or ST2676251694 or ST2676255613

11. Triose-phosphate isomerase, EC 5.3.1.1
   Dihydroxyacetone phosphate <=> Glyceraldehyde 3-phosphate  (cytosol)
   Genes: G_ST2676249664 or ST2676249665

12. Glyceraldehyde-3-phosphate dehydrogenase, EC 1.2.1.59
   Glyceraldehyde 3-phosphate + Nicotinamide adenine dinucleotide + Phosphate <=> 3-Phospho-D-glyceroyl phosphate + H+ + Nicotinamide adenine dinucleotide - reduced  (cytosol)
   Genes: G_ST2676247641 or ST2676249666 or ST2676256223

13. Phosphoglycerate kinase, EC 2.7.2.3
   3-Phospho-D-glycerate + ATP <=> 3-Phospho-D-glyceroyl phosphate + ADP  (cytosol)
   Genes: ST2676249665

14. Fructose-bisphosphatase, EC 3.1.3.11
   D-Fructose 1,6-bisphosphate + H2O => D-Fructose 6-phosphate + Phosphate  (cytosol)
   Genes: G_ST2676246985 or ST2676253334

15. PEPCK re, EC 4.1.1.32
   GTP + Oxaloacetate => CO2 + GDP + Phosphoenolpyruvate  (cytosol)
   Genes: ST2676253261

16. Phosphoglycerate mutase, EC 5.4.2.12
   D-Glycerate 2-phosphate <=> 3-Phospho-D-glycerate  (cytosol)
   Genes: G_ST2676249258 or ST2676250477 or ST2676252473 or ST2676253170

17. 1,4-alpha-glucan branching enzyme (glycogen -> bglycogen), EC 2.4.1.18
   Glycogen => Branching glycogen  (cytosol)
   Genes: ST2676253709

18. Glycogen debranching enzyme (bglycogen -> glycogen), EC 2.4.1.18
   Branching glycogen => Glycogen  (cytosol)
   Genes: ST2676256024

19. Glycogen phosphorylase
   Glycogen + Phosphate => D-Glucose 1-phosphate  (cytosol)
   Genes: G_ST2676247635 or ST2676253714

20. Glucose-1-phosphate adenylyltransferase, EC 2.7.7.27
   ATP + D-Glucose 1-phosphate + H+ => ADPglucose + Diphosphate  (cytosol)
   Genes: G_ST2676248327 or ST2676248395 or ST2676255803

21. Glycogen synthase (ADPGlc), EC 2.4.1.21
   ADPglucose => ADP + Glycogen + H+  (cytosol)

Genes: G_ST2676248388, ST2676253228, G_ST2676247694, ST2676252923, G_ST2676247339, ST2676251694, ST2676255613, G_ST2676246985, ST2676253334, G_ST2676247641, ST2676249666, ST2676256223, G_ST2676249963, G_ST2676248186, ST2676253202, ST2676253709, G_ST2676247635, ST2676253714, ST2676256024, G_ST2676248327, ST2676248395, ST2676255803, G_ST2676247954, ST2676249909, ST2676254422, ST2676254835, ST2676255514, G_ST2676251945, ST2676254926, G_ST2676249964, ST2676250220, ST2676256285, ST2676253261, ST2676248624, ST2676249660, ST2676249665, G_ST2676249258, ST2676250477, ST2676252473, ST2676253170, ST2676249712, G_ST2676249767, ST2676250235, G_ST2676249664

Subsystem: Glycolysis / Gluconeogenesis